# Secondary bile acid biosynthesis - Escherichia coli O55:H7 RM12579 (EPEC)
KEGG pathway elr00121
Organism: Escherichia coli O55:H7 RM12579 (EPEC) (Prokaryotes > Bacteria > Enterobacteria > Escherichia)
Genes are placed on KEGG's reference pathway by orthology. The organism may not use every step.
Only part of this genome's gene assignments is listed here.
Class: Metabolism > Lipid metabolism

The secondary bile acids are derived from the primary bile acids by the enzymatic action of intestinal bacteria through the process of deconjugation and dehydroxylation. The secondary bile acids in humans include deoxycholic acid and lithocholic acid, formed from the 7alpha-dehydroxylation of cholic acid and chenodeoxycholic acid, respectively.

## Genes
  ECO55CA74_09890: 7-alpha-hydroxysteroid dehydrogenase [K00076; EC 1.1.1.159]
